One subsystem of AGORA2 Lactococcus lactis subsp cremoris A76, a genome-scale metabolic model of Lactococcus lactis subsp cremoris A76, version 2.01: 23 reactions and 15 genes.
Reactions are grouped by the subsystem they have in other AGORA2 strains.

1. 4-amino-4-deoxychorismate synthase, EC 2.6.1.85
   chorismate + L-glutamine -> 4-amino-4-deoxychorismate + L-glutamate  (cytoplasm)
   Genes: LLH_RS04935 or LLH_RS11360 or LLH_RS05230 or LLH_RS04940

2. 4-aminobenzoate synthase, EC 4.1.3.38
   4-amino-4-deoxychorismate -> 4-Aminobenzoate + H+ + Pyruvate  (cytoplasm)
   Genes: LLH_RS04940

3. dihydropteroate synthase, EC 2.5.1.15
   2-Amino-4-hydroxy-6-hydroxymethyl-7,8-dihydropteridine + 4-Aminobenzoate -> Dihydropteroate + H2O  (cytoplasm)
   Genes: LLH_RS06120

4. dihydrofolate synthase, EC 6.3.2.12
   ATP + Dihydropteroate + L-glutamate -> ADP + 7,8-Dihydrofolate + H+ + phosphate  (cytoplasm)
   Genes: LLH_RS06130 and LLH_RS06130

5. dihydrofolate reductase, EC 1.5.1.3
   7,8-Dihydrofolate + NADP+ <-> Folate + NADPH  (cytoplasm)
   Genes: LLH_RS06090

6. Dihydrofolate Reductase, EC 1.5.1.3
   7,8-Dihydrofolate + H+ + NADPH <-> NADP+ + 5,6,7,8-Tetrahydrofolate  (cytoplasm)
   Genes: LLH_RS06090

7. TetrahydrofolateL-glutamate gamma-ligase (ADP-forming), EC 6.3.2.17
   ATP + L-glutamate + 5,6,7,8-Tetrahydrofolate -> ADP + H+ + phosphate + Tetrahydrofolyl-[Glu](2)  (cytoplasm)
   Genes: LLH_RS06130 and LLH_RS06130

8. Formate-Tetrahydrofolate Ligase, EC 6.3.2.17
   ATP + Formate + 5,6,7,8-Tetrahydrofolate -> 10-Formyltetrahydrofolate + ADP + phosphate  (cytoplasm)
   Genes: LLH_RS07555

9. Folylpolyglutamate Synthetase (10Fthf), EC 6.3.2.17
   10-Formyltetrahydrofolate + ATP + 4 L-glutamate -> 10-formyltetrahydrofolate-[Glu](5) + ADP + 3 H2O + H+ + phosphate  (cytoplasm)
   Genes: LLH_RS06130 and LLH_RS06130

10. Methenyltetrahydrofolate Cyclohydrolase, EC 3.5.4.9
   H2O + 5,10-Methenyltetrahydrofolate <-> 10-Formyltetrahydrofolate + H+  (cytoplasm)
   Genes: LLH_RS07555 or (LLH_RS07990 and LLH_RS07990)

11. dihydropteroate synthase, EC 2.5.1.15
   2-Amino-4-hydroxy-6-hydroxymethyl-7,8-dihydropteridine diphosphate + 4-Aminobenzoate -> Dihydropteroate + Diphosphate  (cytoplasm)
   Genes: LLH_RS06120

12. alkaline phosphatase (Dihydroneopterin), EC 3.1.3.1
   7,8-dihydroneopterin 3-triphosphate(4-) + 3 H2O -> Dihydroneopterin + 2 H+ + 3 phosphate  (cytoplasm)
   Genes: LLH_RS08825

13. dihydroneopterin aldolase, EC 4.1.2.25
   Dihydroneopterin -> 2-Amino-4-hydroxy-6-hydroxymethyl-7,8-dihydropteridine + glycolaldehyde  (cytoplasm)
   Genes: LLH_RS06110

14. Meso-diaminopimelate D-dehydrogenase, EC 1.4.1.16
   meso-2,6-Diaminoheptanedioate + H2O + NADP+ <-> H+ + L-2-Amino-6-oxopimelate + NADPH + Ammonium  (cytoplasm)

15. Dihydroneopterin triphosphate pyrophosphatase, EC 3.6.1.-
   7,8-dihydroneopterin 3-triphosphate(4-) + H2O -> Dihydroneopterin monophosphate + H+ + Diphosphate  (cytoplasm)
   Genes: LLH_RS06125

16. Dihydroneopterin monophosphate dephosphorylase, EC 3.6.1.-
   Dihydroneopterin monophosphate + H2O -> Dihydroneopterin + phosphate  (cytoplasm)
   Genes: LLH_RS06125

17. 5-Formethyltetrahydrofolate Cyclo-Ligase, EC 6.3.3.2
   5-formyltetrahydrofolate(2-) + ATP -> ADP + 5,10-Methenyltetrahydrofolate + phosphate  (cytoplasm)
   Genes: LLH_RS01080

18. Methylenetetrahydrofolate Dehydrogenase (NADP), EC 1.5.1.5
   5,10-Methylenetetrahydrofolate + NADP+ <-> 5,10-Methenyltetrahydrofolate + NADPH  (cytoplasm)
   Genes: LLH_RS07990 and LLH_RS07990

19. methylenetetrahydrofolate reductase NADPH2, EC 1.5.1.20
   5-Methyltetrahydrofolate + NADP+ <-> 2 H+ + 5,10-Methylenetetrahydrofolate + NADPH  (cytoplasm)
   Genes: LLH_RS06580

20. GTP 7, 8-8, 9-Dihydrolase, EC 3.5.4.16
   GTP + H2O -> Formamidopyrimidine nucleoside triphosphate  (cytoplasm)
   Genes: LLH_RS06115

21. Formamidopyrimidine Nucleoside Triphosphate 7, 8-8, 9-Dihydrolase, EC 3.5.4.16
   Formamidopyrimidine nucleoside triphosphate + H2O -> 2,5-Diaminopyrimidine nucleoside triphosphate + Formate + H+  (cytoplasm)
   Genes: LLH_RS06115

22. GTP 7, 8-8, 9-Dihydrolase, EC 3.5.4.16
   2,5-Diaminopyrimidine nucleoside triphosphate -> 2,5-Diamino-6-(5-triphosphoryl-3,4-trihydroxy-2-oxopentyl)- amino-4-oxopyrimidine  (cytoplasm)
   Genes: LLH_RS06115

23. 2-Amino-4-Hydroxy-6- (Erythro-1, 2, 3-Trihydroxypropyl) Dihydropteridine Triphosphate 7, 8-8, 9-Dihydrolase, EC 3.5.4.16
   7,8-dihydroneopterin 3-triphosphate(4-) + H2O -> 2,5-Diamino-6-(5-triphosphoryl-3,4-trihydroxy-2-oxopentyl)- amino-4-oxopyrimidine  (cytoplasm)
   Genes: LLH_RS06115

Genes: LLH_RS04940, LLH_RS04935, LLH_RS11360, LLH_RS05230, LLH_RS08825, LLH_RS06090, LLH_RS06130, LLH_RS06110, LLH_RS06120, LLH_RS06125, LLH_RS01080, LLH_RS07555, LLH_RS06580, LLH_RS07990, LLH_RS06115

Subsystem: Folate metabolism